Cardiolipin Biosynthesis CL(20:4(5Z,8Z,11Z,14Z)/16:0/22:6(4Z,7Z,10Z,13Z,16Z,19Z)/16:1(9Z)) (SMP0233625)

Organism: Homo sapiens
Category: Metabolite Pathway / Metabolic

Summary
Cardiolipin (CL) is an important component of the inner mitochondrial membrane where it constitutes about 20% of the total lipid composition. It is essential for the optimal function of numerous enzymes that are involved in mitochondrial energy metabolism (Wikipedia). Cardiolipin biosynthesis occurs mainly in the mitochondria, but there also exists an alternative synthesis route for CDP-diacylglycerol that takes place in the endoplasmic reticulum. This second route may supplement this pathway. All membrane-localized enzymes are coloured dark green in the image. First, dihydroxyacetone phosphate (or glycerone phosphate) from glycolysis is used by the cytosolic enzyme glycerol-3-phosphate dehydrogenase [NAD(+)] to synthesize sn-glycerol 3-phosphate. Second, the mitochondrial outer membrane enzyme glycerol-3-phosphate acyltransferase esterifies an acyl-group to the sn-1 position of sn-glycerol 3-phosphate to form 1-acyl-sn-glycerol 3-phosphate (lysophosphatidic acid or LPA). Third, the enzyme 1-acyl-sn-glycerol-3-phosphate acyltransferase converts LPA into phosphatidic acid (PA or 1,2-diacyl-sn-glycerol 3-phosphate) by esterifying an acyl-group to the sn-2 position of the glycerol backbone. PA is then transferred to the inner mitochondrial membrane to continue cardiolipin synthesis. Fourth, magnesium-dependent phosphatidate cytidylyltransferase catalyzes the conversion of PA into CDP-diacylglycerol. Fifth, CDP-diacylglycerol--glycerol-3-phosphate 3-phosphatidyltransferase synthesizes phosphatidylglycerophosphate (PGP). Sixth, phosphatidylglycerophosphatase and protein-tyrosine phosphatase dephosphorylates PGP to form phosphatidylglycerol (PG). Last, cardiolipin synthase catalyzes the synthesis of cardiolipin by transferring a phosphatidyl group from a second CDP-diacylglycerol to PG. It requires a divalent metal cation cofactor.

Proteins
Glycerol-3-phosphate dehydrogenase [NAD(+)], cytoplasmic (GPD1, P21695); 1-Acyl-sn-glycerol-3-phosphate acyltransferase epsilon (AGPAT5, Q9NUQ2); Phosphatidate cytidylyltransferase 2 (CDS2, O95674); CDP-diacylglycerol--glycerol-3-phosphate 3-phosphatidyltransferase, mitochondrial (PGS1, Q32NB8); Phosphatidylglycerophosphatase and protein-tyrosine phosphatase 1 (PTPMT1, Q8WUK0); Cardiolipin synthase (CRLS1, Q9UJA2); Glycerol-3-phosphate acyltransferase

Genes in the diagram
GPAM

Metabolites
Arachidonyl-CoA; CDP-DG(20:4(5Z,8Z,11Z,14Z)/16:0); CDP-DG(22:6(4Z,7Z,10Z,13Z,16Z,19Z)/16:1(9Z)); Coenzyme A; Cytidine monophosphate; Cytidine triphosphate; Dihydroxyacetone phosphate; Glycerol 3-phosphate; Hydrogen Ion; LysoPA(20:4(5Z,8Z,11Z,14Z)/0:0); NAD; NADH; PA(20:4(5Z,8Z,11Z,14Z)/16:0); PG(16:0/16:0); PGP(20:4(5Z,8Z,11Z,14Z)/16:0); Phosphate; Pyrophosphate; Water

Reactions among these elements
1. Cytidine triphosphate + PA(20:4(5Z,8Z,11Z,14Z)/16:0) => Pyrophosphate + CDP-DG(20:4(5Z,8Z,11Z,14Z)/16:0); enzyme: Phosphatidate cytidylyltransferase 2 (CDS2)
2. Dihydroxyacetone phosphate + NADH => Glycerol 3-phosphate + NAD; enzyme: Glycerol-3-phosphate dehydrogenase [NAD(+)], cytoplasmic (GPD1)
3. CDP-DG(20:4(5Z,8Z,11Z,14Z)/16:0) + Glycerol 3-phosphate => PGP(20:4(5Z,8Z,11Z,14Z)/16:0) + Cytidine monophosphate; enzyme: CDP-diacylglycerol--glycerol-3-phosphate 3-phosphatidyltransferase, mitochondrial (PGS1)
4. Arachidonyl-CoA + Glycerol 3-phosphate => Coenzyme A + LysoPA(20:4(5Z,8Z,11Z,14Z)/0:0); enzyme: Glycerol-3-phosphate acyltransferase (GPAM)

References
PMID 16678169, PMID 21173190, PMID 22409430, PMID 18238778, PMID 24549054, PMID 7772607, PMID 14702039, PMID 17974005